KBase model GCF_000612485.1: Exchange and demand reactions
Organism: Bordetella holmesii ATCC 51541
104 reactions.

Boundary reactions, extracellular space, leaves the system: Gly-Gln; BET; Gly-Cys; L-Aspartate; D-Mannitol; Ubiquinone-8; L-methionine R-oxide; Sulfoacetate; hexanesulfonate; Acetoacetate; Gly-Met; Taurine; Spermidine; L-Cysteate; gly-asp-L; N-Acetyl-D-glucosamine; Fumarate; Butyrate; Gly-Phe; Ornithine; Glycerol-3-phosphate; Isethionate; D-Methionine; Sorbitol; Hg2+; Sucrose; Maltose; Nitrite; MOPS; Ala-His; Uracil; Ursin; Cys-Gly; H2S2O3; L-Glutamine; Ala-Gln; L-Valine; Cd2+; Cbl; L-alanylglycine; Ala-Leu; BIOT; L-Methionine S-oxide; L-Glutamate; GLUM; Pb; L-Methionine; Arsenate; CO2; Succinate; L-Arginine; Gly-Tyr; (R)-3-Hydroxybutanoate; ala-L-asp-L; Gly-Leu; methanesulfonate; ala-L-glu-L; L-Lysine; Nitrate; gly-glu-L; met-L-ala-L; ocdca; Palmitate; L-Leucine; Ubiquinol-8; Arsenite; gly-pro-L; Myristic acid; PPi; Putrescine; TRHL; L-Proline; ethanesulfonate; Salicin; L-Isoleucine; Dulcose; D-Mannose; XAN; HYXN; butanesulfonate; ala-L-Thr-L; Fe(III)dicitrate; gly-asn-L; Citrate; D-Fructose.

Boundary reactions, extracellular space, both ways: Ca2+; O2; H+; Sulfate; Cl-; Mn2+; fe3; K+; Co2+; Phosphate; Cu2+; Zn2+; Mg; D-Glucose; NH3; Na+; H2O.

Boundary reactions, cytosol, leaves the system: Biomass; S-Adenosyl-4-methylthio-2-oxobutanoate.